carveme_model (segrelab/GEM-hot1a3): Membrane Lipid Metabolism
Organism: an organism or community that the file does not name
10 reactions and 5 genes.
The model file names no subsystems; reactions are grouped by the subsystem or pathway that their identifiers have in BiGG, VMH, KEGG or MetaCyc, so a group may be only a fragment of its pathway.

- Acetyl-CoA + ATP + Bicarbonate → ADP + H+ + Malonyl CoA + Phosphate in the cytosol. Acetyl-CoA carboxylase (EC 6.4.1.2), encoded by WP_014948567.1 or WP_014949945.1 or WP_039221534.1 or (WP_014948567.1 and WP_014999996.1). Rhea 11308, 11309; KEGG R00742; MetaNetX MNXR95219.
- Flavin adenine dinucleotide oxidized + Hexanoyl-CoA (n-C6:0CoA) ⇌ Flavin adenine dinucleotide reduced + Trans-Hex-2-enoyl-CoA in the cytosol. Acyl-CoA dehydrogenase (hexanoyl-CoA) (EC 1.3.99.3), encoded by WP_014976690.1. MetaNetX MNXR95303.
- Flavin adenine dinucleotide oxidized + Octanoyl-CoA (n-C8:0CoA) ⇌ Flavin adenine dinucleotide reduced + Trans-Oct-2-enoyl-CoA in the cytosol. Acyl-CoA dehydrogenase (octanoyl-CoA) (EC 1.3.3.6, 1.3.8.7, 1.3.8.8, 1.3.99.-, 1.3.99.3), encoded by WP_014976690.1. Rhea 30943, 30944; KEGG R03777; MetaNetX MNXR95304.
- Decanoyl-CoA (n-C10:0CoA) + Flavin adenine dinucleotide oxidized ⇌ Trans-Dec-2-enoyl-CoA + Flavin adenine dinucleotide reduced in the cytosol. Acyl-CoA dehydrogenase (decanoyl-CoA) (EC 1.3.99.3), encoded by WP_014976690.1. MetaNetX MNXR95298.
- Dodecanoyl-CoA (n-C12:0CoA) + Flavin adenine dinucleotide oxidized ⇌ Trans-Dodec-2-enoyl-CoA + Flavin adenine dinucleotide reduced in the cytosol. Acyl-CoA dehydrogenase (dodecanoyl-CoA) (EC 1.3.3.6, 1.3.8.7, 1.3.8.8, 1.3.99.-, 1.3.99.3), encoded by WP_014976690.1. Rhea 31039, 31040; KEGG R03857; MetaNetX MNXR95299.
- Flavin adenine dinucleotide oxidized + Tetradecanoyl-CoA (n-C14:0CoA) ⇌ Flavin adenine dinucleotide reduced + Trans-Tetradec-2-enoyl-CoA in the cytosol. Acyl-CoA dehydrogenase (tetradecanoyl-CoA) (EC 1.3.3.6, 1.3.8.7, 1.3.8.8, 1.3.8.9, 1.3.99.-, 1.3.99.3), encoded by WP_014976690.1. Rhea 28358, 28359; KEGG R03990; MetaNetX MNXR95300.
- Flavin adenine dinucleotide oxidized + Palmitoyl-CoA (n-C16:0CoA) ⇌ Flavin adenine dinucleotide reduced + Trans-Hexadec-2-enoyl-CoA in the cytosol. Acyl-CoA dehydrogenase (hexadecanoyl-CoA) (EC 1.3.3.6, 1.3.8.7, 1.3.8.8, 1.3.8.9, 1.3.99.-, 1.3.99.3), encoded by WP_014976690.1. Rhea 30747, 30748; KEGG R01279; MetaNetX MNXR95301.
- Flavin adenine dinucleotide oxidized + Stearoyl-CoA (n-C18:0CoA) ⇌ Flavin adenine dinucleotide reduced + Trans-Octadec-2-enoyl-CoA in the cytosol. Acyl-CoA dehydrogenase (octadecanoyl-CoA), encoded by WP_014976690.1. Rhea 40843, 40844; MetaNetX MNXR95317.
- Butanoyl-CoA + Flavin adenine dinucleotide oxidized → Crotonoyl-CoA + Flavin adenine dinucleotide reduced in the cytosol. Acyl-CoA dehydrogenase (butanoyl-CoA) (EC 1.3.3.6, 1.3.8.1, 1.3.8.7, 1.3.99.-, 1.3.99.3), encoded by WP_014976690.1. Rhea 24004, 24005; KEGG R01175; MetaNetX MNXR95302.
- Crotonoyl-CoA + Flavin adenine dinucleotide reduced → Butanoyl-CoA + Flavin adenine dinucleotide oxidized in the cytosol. Acyl-CoA dehydrogenase (butanoyl-CoA), no gene assigned.